W292_S349.asm1 (Gibbons-Lab/2023_cdiff_venturelli): Transport, Outer Membrane Porin
Organism: an organism or community that the file does not name
34 reactions.
The model file names no subsystems; reactions are grouped by the subsystem or pathway that their identifiers have in BiGG, VMH, KEGG or MetaCyc, so a group may be only a fragment of its pathway.

reaction | equation | compartment | EC | gene rule | PMID
4-aminobutyrate transport via diffusion (extracellular to periplasm) | 4-Aminobutanoate [extracellular space] <=> 4-Aminobutanoate [periplasm] | several | - | - | -
AEP transport via diffusion extracellular to periplasm | 2-Aminoethylphosphonate [extracellular space] <=> 2-Aminoethylphosphonate [periplasm] | several | - | - | -
L-alanine transport via diffusion (extracellular to periplasm) | L-Alanine [extracellular space] <=> L-Alanine [periplasm] | several | - | - | -
GlcNAc-anhMurNAc transport via diffusion (extracellular to periplasm) | N-Acetyl-D-glucosamine(anhydrous)N-Acetylmuramic acid [extracellular space] <=> N-Acetyl-D-glucosamine(anhydrous)N-Acetylmuramic acid [periplasm] | several | - | - | -
L-arginine transport via diffusion (extracellular to periplasm) | L-Arginine [extracellular space] <=> L-Arginine [periplasm] | several | - | - | -
CO2 transport via diffusion (extracellular to periplasm) | CO2 [extracellular space] <=> CO2 [periplasm] | several | - | none (spontaneous) | -
L-carnitine transport via diffusion (extracellular to periplasm) | L-Carnitine [extracellular space] <=> L-Carnitine [periplasm] | several | - | - | -
Cyanide transport via diffusion (extracellular to periplasm) | Hydrogen cyanide [extracellular space] <=> Hydrogen cyanide [periplasm] | several | - | - | -
L-cysteine transport via diffusion (extracellular to periplasm) | L-Cysteine [extracellular space] <=> L-Cysteine [periplasm] | several | - | - | -
L-glutamine transport via diffusion (extracellular to periplasm) | L-Glutamine [extracellular space] <=> L-Glutamine [periplasm] | several | - | - | -
Glycine betaine transport via diffusion (extracellular to periplasm) | Glycine betaine [extracellular space] <=> Glycine betaine [periplasm] | several | - | - | -
Glutathione transport via diffusion (extracellular to periplasm) | Reduced glutathione [extracellular space] <=> Reduced glutathione [periplasm] | several | - | - | -
H2O transport via diffusion (extracellular to periplasm) | H2O [extracellular space] <=> H2O [periplasm] | several | - | none (spontaneous) | -
L-histidine transport via diffusion (extracellular to periplasm) | L-Histidine [extracellular space] <=> L-Histidine [periplasm] | several | - | - | -
Hypoxanthine transport via diffusion (extracellular to periplasm) | Hypoxanthine [extracellular space] <=> Hypoxanthine [periplasm] | several | - | - | -
L-isoleucine transport via diffusion (extracellular to periplasm) | L-Isoleucine [extracellular space] <=> L-Isoleucine [periplasm] | several | - | - | -
Potassium transport via diffusion (extracellular to periplasm) | Potassium [extracellular space] <=> Potassium [periplasm] | several | - | - | -
L-alanyl-L-glutamate transport via diffusion (extracellular to periplasm) | L-alanine-L-glutamate [extracellular space] <=> L-alanine-L-glutamate [periplasm] | several | - | - | -
2-O-alpha-mannosyl-D-glycerate transport via diffusion (extracellular to periplasm) | 2(alpha-D-Mannosyl)-D-glycerate [extracellular space] <=> 2(alpha-D-Mannosyl)-D-glycerate [periplasm] | several | - | - | -
L-methionine transport via diffusion (extracellular to periplasm) | L-Methionine [extracellular space] <=> L-Methionine [periplasm] | several | - | - | -
Nitrious oxide transport via diffusion (extracellular to periplasm) | Nitrous oxide [extracellular space] <=> Nitrous oxide [periplasm] | several | - | - | -
Ammonia transport via diffusion (extracellular to periplasm) | Ammonium [extracellular space] <=> Ammonium [periplasm] | several | - | none (spontaneous) | -
Nitrate transport via diffusion (extracellular to periplasm) | Nitrate [extracellular space] <=> Nitrate [periplasm] | several | - | - | -
Oxygen transport via diffusion (extracellular to periplasm) | O2 [extracellular space] <=> O2 [periplasm] | several | - | none (spontaneous) | -
Phenethylacetaldehyde transport via diffusion (extracellular to periplasm) | Phenylacetaldehyde [extracellular space] <=> Phenylacetaldehyde [periplasm] | several | - | - | -
Phenethylamine transport via diffusion (extracellular to periplasm) | Phenethylamine [extracellular space] <=> Phenethylamine [periplasm] | several | - | - | -
Phosphate transport via diffusion (extracellular to periplasm) | Phosphate [extracellular space] <=> Phosphate [periplasm] | several | - | - | -
L-proline transport via diffusion (extracellular to periplasm) | L-Proline [extracellular space] <=> L-Proline [periplasm] | several | - | - | -
Putrescine transport via diffusion (extracellular to periplasm) | Putrescine [extracellular space] <=> Putrescine [periplasm] | several | - | - | -
Selenate transport via diffusion (extracellular to periplasm) | Selenate [extracellular space] <=> Selenate [periplasm] | several | - | - | -
Sulfate transport via diffusion (extracellular to periplasm) | Sulfate [extracellular space] <=> Sulfate [periplasm] | several | - | - | -
Thiocyanate transport via diffusion (extracellular to periplasm) | Thiocyanate [extracellular space] <=> Thiocyanate [periplasm] | several | - | - | -
L-valine transport via diffusion (extracellular to periplasm) | L-Valine [extracellular space] <=> L-Valine [periplasm] | several | - | - | -
Copper (Cu+1) transport via diffusion (extracellular to periplasm) | Cu+ [extracellular space] <=> Cu+ [periplasm] | several | - | - | -